B_uniformis_HM_716 (behzadk/ParaGEM): Fatty acid synthesis
Organism: an organism or community that the file does not name
3 reactions and 2 genes.
The model file names no subsystems; reactions are grouped by the subsystem or pathway that their identifiers have in BiGG, VMH, KEGG or MetaCyc, so a group may be only a fragment of its pathway.

1. B-ketoacyl synthetase (octadecanoate) (KAS13), EC 2.3.1.41
   Acetyl-CoA + 23 H+ + 8 Malonyl-CoA + 16 Nicotinamide adenine dinucleotide phosphate - reduced => 8 CO2 + 9 Coenzyme A + 7 H2O + 16 Nicotinamide adenine dinucleotide phosphate + Octadecanoate (n-C18:0)  (cytosol)
   Genes: EIY75161_1 and EIY82231_1

2. B-ketoacyl synthetase (n-C18:1) (KAS17)
   Acetyl-CoA + 22 H+ + 8 Malonyl-CoA + 15 Nicotinamide adenine dinucleotide phosphate - reduced => 8 CO2 + 9 Coenzyme A + 7 H2O + 15 Nicotinamide adenine dinucleotide phosphate + Octadecenoate (n-C18:1)  (cytosol)
   Genes: EIY75161_1 and EIY82231_1

3. B-ketoacyl synthetase (n-C16:1) (KAS7)
   Acetyl-CoA + 19 H+ + 7 Malonyl-CoA + 13 Nicotinamide adenine dinucleotide phosphate - reduced => 7 CO2 + 8 Coenzyme A + 6 H2O + Hexadecenoate (n-C16:1) + 13 Nicotinamide adenine dinucleotide phosphate  (cytosol)
   Genes: EIY75161_1 and EIY82231_1

Genes: EIY75161_1, EIY82231_1